Inositol phosphate metabolism in Pantoea ananatis LMG 20103
Subsystem of KBase model GCF_000025405.2, a genome-scale metabolic model of Pantoea ananatis LMG 20103. It holds 5 reactions and 7 genes.
The model file names no subsystems; reactions are grouped by the subsystem or pathway that their identifiers have in BiGG, VMH, KEGG or MetaCyc, so a group may be only a fragment of its pathway.

1. 1D-myo-Inositol 1-phosphate phosphohydrolase (rxn00881_c0), EC 3.1.3.25
   H2O + Inositol 1-phosphate -> Phosphate + L-Inositol  (cytosol)
   Genes: PANA_RS14580 and PANA_RS04945

2. 1D-myo-Inositol 4-phosphate phosphohydrolase (rxn00882_c0), EC 3.1.3.25
   H2O + Inositol 4-phosphate -> Phosphate + L-Inositol  (cytosol)
   Genes: PANA_RS14580 and PANA_RS04945

3. 2,4,6/3,5-Pentahydroxycyclohexanone hydro-lyase (rxn02007_c0), EC 4.2.1.44
   2-Inosose -> H2O + DKDI  (cytosol)
   Genes: PANA_RS08300 and PANA_RS18975 and PANA_RS20590

4. 3D-(3,5/4)-Trihydroxycyclohexane-1,2-dione acylhydrolase (decyclizing) (rxn12147_c0), EC 3.7.1.-, 3.7.1.22
   H2O + DKDI -> H+ + 5-Deoxy glucuronic acid  (cytosol)
   Genes: PANA_RS18965

5. 5-Deoxy-glucuranate isomerase (rxn12146_c0), EC 5.3.1.-
   5-Deoxy glucuronic acid <-> DKH  (cytosol)
   Genes: PANA_RS18985

Genes: PANA_RS14580, PANA_RS04945, PANA_RS18985, PANA_RS08300, PANA_RS18975, PANA_RS20590, PANA_RS18965